Terpenoid backbone biosynthesis in Staphylococcus epidermidis VCU118
Subsystem of AGORA2 Staphylococcus epidermidis VCU118, a genome-scale metabolic model of Staphylococcus epidermidis VCU118, version 2.01. It holds 10 reactions and 10 genes.

- 2-trans,6-trans,10-trans-geranylgeranyl diphosphate(3-) + Isopentenyl diphosphate => all-trans-Pentaprenyl diphosphate + Diphosphate in the cytosol. geranylgeranyltranstransferase (EC 2.5.1.81), encoded by SEVCU118_RS05990 or SEVCU118_RS05980.
- Isopentenyl diphosphate + all-trans-Pentaprenyl diphosphate => all-trans-Hexaprenyl diphosphate + Diphosphate in the cytosol. trans-pentaprenyltranstransferase (EC 2.5.1.90), encoded by SEVCU118_RS05990 or SEVCU118_RS05980.
- all-trans-Hexaprenyl diphosphate + Isopentenyl diphosphate => all-trans-Heptaprenyl diphosphate + Diphosphate in the cytosol. trans-hexaprenyltranstransferase (EC 2.5.1.30), encoded by SEVCU118_RS05980 and SEVCU118_RS05990.
- all-trans-Heptaprenyl diphosphate + Isopentenyl diphosphate => all-trans-Octaprenyl diphosphate + Diphosphate in the cytosol. all-trans-Heptaprenyltransferase (EC 2.5.1.90), no gene assigned.
- Dimethylallyl diphosphate + Leachianone G <=> Diphosphate + Sophoraflavanone G in the cytosol. dimethylallyl-diphosphate:leachianone-G 2-dimethylallyltransferase, encoded by SEVCU118_RS02205.
- 2-C-methyl-D-erythritol 4-phosphate + CTP + H+ => 4-(cytidine 5-diphospho)-2-C-methyl-D-erythritol + Diphosphate in the cytosol. 2-C-methyl-D-erythritol 4-phosphate cytidylyltransferase (EC 2.7.7.60), encoded by SEVCU118_RS07590 or WP_002486820.1.
- 4-(cytidine 5-diphospho)-2-C-methyl-D-erythritol + ATP => 2-phospho-4-(cytidine 5-diphospho)-2-C-methyl-D-erythritol + ADP + H+ in the cytosol. 4-(cytidine 5-diphospho)-2-C-methyl-D-erythritol kinase (EC 2.7.1.148), encoded by SEVCU118_RS05240.
- Dimethylallyl diphosphate + Naringenin <=> Flavaprenin + Diphosphate in the cytosol. dimethylallyl-diphosphate:naringenin 8-dimethylallyltransferase, encoded by WP_002486594.1 or SEVCU118_RS09620.
- H2O + O2 + Prenyl-L-cysteine => L-cysteine + Hydrogen peroxide + Prenal in the cytosol. S-prenyl-L-cysteine:oxygen oxidoreductase, encoded by WP_002446376.1 or WP_002457665.1.
- Farnesyl diphosphate + 4 Isopentenyl diphosphate => all-trans-Heptaprenyl diphosphate + 4 Diphosphate in the cytosol. prenyl transferase (EC 2.5.1.30), no gene assigned.

Genes: SEVCU118_RS05240, SEVCU118_RS05990, SEVCU118_RS05980, SEVCU118_RS02205, SEVCU118_RS07590, WP_002486820.1, WP_002486594.1, SEVCU118_RS09620, WP_002446376.1, WP_002457665.1